Clostridiales sp. 1_7_47FAA (cgj-tang/MAMBO_MCMC_run): Lysine metabolism
Organism: unclassified Eubacteriales
4 reactions and 1 gene.
The model file names no subsystems; reactions are grouped by the subsystem or pathway that their identifiers have in BiGG, VMH, KEGG or MetaCyc, so a group may be only a fragment of its pathway.

reaction | equation | compartment | EC | gene rule | PMID
L,L-diaminopimelate aminotransferase | LL-2,6-Diaminoheptanedioate + 2-Oxoglutarate <=> L-glutamate(1-) + Water + proton + 2,3,4,5-Tetrahydrodipicolinate | cytosol | 2.6.1.83 | 457421.5.peg.336 | -
2-Aminoadipate 6-semialdehyde | L-allysine => Water + proton + 1-piperideine-6-carboxylate | cytosol | 1.4.1.18 | - | -
6-Amino-2-oxohexanoate cyclation | 6-amino-2-oxohexanoic acid <=> 1-piperideine-2-carboxylate + Water | cytosol | - | - | -
L-2-Amino-6-oxopimelate conversion to 2,3,4,5-Tetrahydrodipicolinate (spontaneous) | L-2-Amino-6-oxopimelate => Water + proton + 2,3,4,5-Tetrahydrodipicolinate | cytosol | - | - | -